organ_specific_metabolic_network_Muscle_Skeletal (cfoguet/cobrafunctions): genome-scale metabolic model of an organism or community that the file does not name
File organ_specific_metabolic_network_Muscle_Skeletal.sbml in the GitHub repository cfoguet/cobrafunctions.

The model has 2729 reactions, 1855 metabolites and 1337 genes. Metabolites by compartment: cytosol 680, mitochondrion 369, extracellular space 340, compartment x 205, endoplasmic reticulum 91, Golgi apparatus 86, compartment l 72, nucleus 11, compartment i 1.
The model file names no subsystems; reactions are grouped by the subsystem or pathway that their identifiers have in BiGG, VMH, KEGG or MetaCyc, so a group may be only a fragment of its pathway.

Subsystems (reactions, genes):
- Reactions with no subsystem: 1402, 996
- Transport: 993, 349
- Exchange and demand reactions: 334, 0

Biomass reaction Biomass maintenance reaction without replication precursors: 0.683 L-Alanine + 0.3415 L-Arginine + 0.4326 L-Asparagine + 0.4326 L-Aspartic acid + 34.8281 Adenosine triphosphate + 0.003572 Cholesterol + 1e-06 Cardiolipin + 0.0157 Cytidine triphosphate + 0.1606 L-Cysteine + 0.5379 L-Glutamine + 0.5379 L-Glutamic acid + 0.7627 Glycine + 0.14703 "Glycogen, Structure 2 (Glycogenin-1,6-{7[1,4-Glc], 4[1,4-Glc]})" + 0.01596 Guanosine triphosphate + 26.7763 Water + 0.1935 L-Histidine + 0.3358 L-Isoleucine + 0.6603 L-Leucine + 0.6375 L-Lysine + 0.1423 L-Methionine + 1e-06 1-Phosphatidyl-1D-Myo-Inositol + 7e-06 Phosphatidylcholine + 4e-06 Phosphatidylethanolamine + 0.2561 L-Phenylalanine + 0.4155 L-Proline + 1e-06 Phosphatidylserine + 0.3984 L-Serine + 1e-06 Sphingomyelin + 6.9e-05 Triglyceride + 0.4269 L-Threonine + 0.043 L-Tryptophan + 0.1651 L-Tyrosine + 0.009982 Uridine triphosphate + 0.4781 L-Valine => 34.8178 ADP + 34.8178 Hydrogen Ion + 34.8178 Phosphate + 0.0705 Pyrophosphate